One subsystem of Path2Models BMID000000141639, a genome-scale metabolic model of Sphaerochaeta globosa (strain ATCC BAA-1886 / DSM 22777 / Buddy): 2 reactions and 2 genes.
The model assigns no subsystems; reactions are grouped by the KEGG pathway of their KEGG reaction, so a group may be only a fragment of its pathway. Arrows are two-way because the pipeline did not curate directions.

1. Acetyl-CoA:acetyl-CoA C-acetyltransferase, EC 2.3.1.16, 2.3.1.9
   CoA + acetoacetyl-CoA(4-) <=> 2 acetyl-CoA(4-)  (intracellular)
   Genes: SpiBuddy_2603

2. D-Lysine:2-oxocarboxylate aminotransferase, EC 2.6.1.21
   a 2-oxocarboxylate + D-lysinium(1+) <=> a D-amino acid + 6-amino-2-oxohexanoic acid zwitterion  (intracellular)
   Genes: SpiBuddy_0837

Subsystem: Lysine degradation